SRR9274816.asm1 (Gibbons-Lab/2021_microbiome_course_data): Butanoate metabolism
Organism: an organism or community that the file does not name
10 reactions and 7 genes.
The model file names no subsystems; reactions are grouped by the subsystem or pathway that their identifiers have in BiGG, VMH, KEGG or MetaCyc, so a group may be only a fragment of its pathway.

1. AAAN
   Acetaldehyde + Acetyl-CoA + H+ + NADH ⇌ S-acetoin + CoA + NAD+  (cytosol)
   Genes: k141_50_64

2. Alcohol dehydrogenase (butanol) NADP depnedent (ALCD4y), EC 1.1.1.-, 1.1.1.1, 1.1.1.188, 1.1.1.2, 1.1.1.21
   Butanol + NADP+ → Butanal + H+ + NADPH  (cytosol)
   Genes: k141_15_63

3. Butanol synthase (BTS), EC 1.1.1.-
   Butanal + H+ + NADH ⇌ 1-Butanol + NAD+  (cytosol)
   Genes: k141_15_63 or k141_48_100

4. Butanol synthase (NADPH) (BTS_nadph), EC 1.1.1.-, 1.1.1.1, 1.1.1.188, 1.1.1.2, 1.1.1.21
   Butanal + H+ + NADPH → 1-Butanol + NADP+  (cytosol)
   Genes: k141_15_63 or k141_44_270

5. 3-HYDROXYBUTYRATE-DEHYDROGENASE-RXN (BDH), EC 1.1.1.30
   (R)-3-Hydroxybutanoate + NAD+ ⇌ Acetoacetate + H+ + NADH  (cytosol)
   Genes: k141_44_34

6. BNOCA
   Butanoyl-CoA + H+ + NADPH → Butanal + CoA + NADP+  (cytosol)
   Genes: k141_15_63

7. Butyryl-coA reductase (NADH) (BTCOARx), EC 1.2.1.10, 1.2.1.57, 1.2.1.87
   Butanoyl-CoA + H+ + NADH → Butanal + CoA + NAD+  (cytosol)
   Genes: k141_15_63

8. Butyrate kinase (BUTKr), EC 2.7.2.7
   ATP + Butyrate (n-C4:0) ⇌ ADP + Butanoyl phosphate  (cytosol)

9. Phosphate butyryltransferase (PBUTT), EC 2.3.1.19
   Butanoyl-CoA + Phosphate ⇌ Butanoyl phosphate + CoA  (cytosol)
   Genes: k141_46_35

10. HCO3 equilibration reaction (HCO3E), EC 4.2.1.1
   CO2 + H2O ⇌ H+ + Bicarbonate  (cytosol)
   Genes: k141_48_31 (can also be spontaneous)

Genes: k141_50_64, k141_15_63, k141_44_34, k141_48_100, k141_44_270, k141_48_31, k141_46_35